EMBL GEMs endosymbiont of unidentified scaly snail isolate Monju: Purine and Pyrimidine Biosynthesis
Organism: endosymbiont of unidentified scaly snail isolate Monju
20 reactions and 22 genes.
The model file names no subsystems; reactions are grouped by the subsystem or pathway that their identifiers have in BiGG, VMH, KEGG or MetaCyc, so a group may be only a fragment of its pathway.

- L-Aspartate + GTP + IMP → N6-(1,2-Dicarboxyethyl)-AMP + GDP + 2 H+ + Phosphate in the cytosol. Adenylosuccinate synthase (EC 6.3.4.4), encoded by WP_043107554.1.
- N6-(1,2-Dicarboxyethyl)-AMP ⇌ AMP + Fumarate in the cytosol. Adenylsuccinate lyase (EC 4.3.2.2), encoded by WP_043107727.1.
- (S)-2-[5-Amino-1-(5-phospho-D-ribosyl)imidazole-4-carboxamido]succinate ⇌ 5-Amino-1-(5-Phospho-D-ribosyl)imidazole-4-carboxamide + Fumarate in the cytosol. Adenylosuccinate lyase (EC 4.3.2.2), encoded by WP_043107727.1.
- 10-Formyltetrahydrofolate + 5-Amino-1-(5-Phospho-D-ribosyl)imidazole-4-carboxamide ⇌ 5-Formamido-1-(5-phospho-D-ribosyl)imidazole-4-carboxamide + 5,6,7,8-Tetrahydrofolate in the cytosol. Phosphoribosylaminoimidazolecarboxamide formyltransferase (EC 2.1.2.3), encoded by WP_043109694.1.
- H2O + IMP ⇌ 5-Formamido-1-(5-phospho-D-ribosyl)imidazole-4-carboxamide in the cytosol. IMP cyclohydrolase (EC 3.5.4.10), encoded by WP_043109694.1.
- 10-Formyltetrahydrofolate + N1-(5-Phospho-D-ribosyl)glycinamide ⇌ N2-Formyl-N1-(5-phospho-D-ribosyl)glycinamide + H+ + 5,6,7,8-Tetrahydrofolate in the cytosol. Phosphoribosylglycinamide formyltransferase (EC 2.1.2.2), encoded by WP_043107421.1.
- ATP + N2-Formyl-N1-(5-phospho-D-ribosyl)glycinamide + L-Glutamine + H2O → ADP + 2-(Formamido)-N1-(5-phospho-D-ribosyl)acetamidine + L-Glutamate + H+ + Phosphate in the cytosol. Phosphoribosylformylglycinamidine synthase (EC 6.3.5.3), encoded by WP_043108440.1.
- ATP + 2-(Formamido)-N1-(5-phospho-D-ribosyl)acetamidine → ADP + 5-amino-1-(5-phospho-D-ribosyl)imidazole + 2 H+ + Phosphate in the cytosol. Phosphoribosylaminoimidazole synthase (EC 6.3.3.1), encoded by WP_081999799.1.
- L-Aspartate + Carbamoyl phosphate → N-Carbamoyl-L-aspartate + H+ + Phosphate in the cytosol. Aspartate carbamoyltransferase (EC 2.1.3.2), encoded by WP_043108516.1.
- (S)-Dihydroorotate + H2O ⇌ N-Carbamoyl-L-aspartate + H+ in the cytosol. Dihydroorotase (EC 3.5.2.3), encoded by WP_043108418.1 or WP_043108517.1.
- ATP + L-Glutamine + H2O + UTP → ADP + CTP + L-Glutamate + 2 H+ + Phosphate in the cytosol. CTP synthase (glutamine) (EC 6.3.4.2), encoded by WP_052199615.1.
- (S)-Dihydroorotate + Menaquinone 8 → Menaquinol 8 + Orotate in the cytosol. Dihydroorotic acid (menaquinone-8), encoded by WP_043106750.1 and WP_043107008.1.
- Orotidine 5'-phosphate + Diphosphate ⇌ Orotate + 5-Phospho-alpha-D-ribose 1-diphosphate in the cytosol. Orotate phosphoribosyltransferase (EC 2.4.2.10), encoded by WP_043106994.1.
- L-Glutamine + H2O + 5-Phospho-alpha-D-ribose 1-diphosphate → L-Glutamate + Diphosphate + 5-Phospho-beta-D-ribosylamine in the cytosol. Glutamine phosphoribosyldiphosphate amidotransferase (EC 2.4.2.14), encoded by WP_043107841.1.
- ATP + Glycine + 5-Phospho-beta-D-ribosylamine ⇌ ADP + N1-(5-Phospho-D-ribosyl)glycinamide + H+ + Phosphate in the cytosol. Phosphoribosylglycinamide synthase (EC 6.3.4.13), encoded by WP_043108596.1.
- (S)-Dihydroorotate + O2 → Hydrogen peroxide + Orotate in the cytosol. Dihydoorotic acid dehydrogenase  irreversible (EC 1.3.99.11), encoded by WP_043106750.1 and WP_043107008.1.
- H2O + IMP + NAD+ → H+ + NADH + Xanthosine 5'-phosphate in the cytosol. IMP dehydrogenase (EC 1.1.1.205), encoded by WP_043106800.1 or WP_043107481.1 or WP_043108220.1 or WP_043109441.1.
- ATP + L-Glutamine + H2O + Xanthosine 5'-phosphate → AMP + L-Glutamate + GMP + 2 H+ + Diphosphate in the cytosol. GMP synthase (EC 6.3.5.2), encoded by WP_043108021.1.
- H+ + Orotidine 5'-phosphate → CO2 + UMP in the cytosol. Orotidine-5'-phosphate decarboxylase (EC 4.1.1.23), encoded by WP_043107721.1.
- 5-amino-1-(5-phospho-D-ribosyl)imidazole-4-carboxylate + L-Aspartate + ATP → (S)-2-[5-Amino-1-(5-phospho-D-ribosyl)imidazole-4-carboxamido]succinate + ADP + H+ + Phosphate in the cytosol. Phosphoribosylaminoimidazolesuccinocarboxamide synthase (EC 6.3.2.6), encoded by WP_043108483.1.

Genes: WP_043107727.1, WP_043107554.1, WP_043109694.1, WP_043108516.1, WP_052199615.1, WP_043106750.1, WP_043107008.1, WP_043108418.1, WP_043108517.1, WP_043107421.1, WP_043107841.1, WP_043108021.1, WP_043106800.1, WP_043107481.1, WP_043108220.1, WP_043109441.1, WP_043107721.1, WP_043106994.1, WP_043108596.1, WP_081999799.1, WP_043108483.1, WP_043108440.1